AGORA2 Blautia nov ERR2230067: Transport, extracellular (part 2 of 2)
Organism: Blautia nov ERR2230067
119 reactions and 119 genes.

reaction | equation | compartment | EC | gene rule | PMID
H2Ot: H2O Transport via Diffusion | H2O [extracellular space] <=> H2O [cytosol] | several | - | - | -
H2td: hydrogen transport | Hydrogen [cytosol] <=> Hydrogen [extracellular space] | several | - | - | -
HEMEti: Heme transport via ABC system | ATP [cytosol] + H2O [cytosol] + Protoheme [extracellular space] => ADP [cytosol] + H+ [cytosol] + Protoheme [cytosol] + phosphate [cytosol] | several | 3.6.3.41 | - | -
HG2abc: Mercury (Hg+2) ABC transporter | ATP [cytosol] + H2O [cytosol] + Hg2+ [cytosol] => ADP [cytosol] + H+ [cytosol] + Hg2+ [extracellular space] + phosphate [cytosol] | several | - | ERR2230067.contigs.RAST.CDS.3197 or ERR2230067.contigs.RAST.CDS.2866 or ERR2230067.contigs.RAST.CDS.292 or ERR2230067.contigs.RAST.CDS.2191 or ERR2230067.contigs.RAST.CDS.2865 | -
HISabc: L-histidine transport via ABC system | ATP [cytosol] + H2O [cytosol] + L-histidine [extracellular space] => ADP [cytosol] + H+ [cytosol] + L-histidine [cytosol] + phosphate [cytosol] | several | 3.6.3.21 | ERR2230067.contigs.RAST.CDS.2559 | -
HYXNt: Hypoxanthine Transport | Hypoxanthine [extracellular space] <=> Hypoxanthine [cytosol] | several | - | ERR2230067.contigs.RAST.CDS.1978 | -
ILEabc: L-isoleucine transport via ABC system | ATP [cytosol] + H2O [cytosol] + L-isoleucine [extracellular space] => ADP [cytosol] + H+ [cytosol] + L-isoleucine [cytosol] + phosphate [cytosol] | several | - | ERR2230067.contigs.RAST.CDS.2884 or ERR2230067.contigs.RAST.CDS.2888 or ERR2230067.contigs.RAST.CDS.2886 or ERR2230067.contigs.RAST.CDS.2885 or ERR2230067.contigs.RAST.CDS.2887 | -
LEUabc: L-leucine transport via ABC system | ATP [cytosol] + H2O [cytosol] + L-leucine [extracellular space] => ADP [cytosol] + H+ [cytosol] + L-leucine [cytosol] + phosphate [cytosol] | several | - | ERR2230067.contigs.RAST.CDS.2884 or ERR2230067.contigs.RAST.CDS.2888 or ERR2230067.contigs.RAST.CDS.2886 or ERR2230067.contigs.RAST.CDS.2885 or ERR2230067.contigs.RAST.CDS.2887 | -
L_LACt2r: L-Lactate Reversible Transport via Proton Symport | H+ [extracellular space] + L-lactate [extracellular space] <=> H+ [cytosol] + L-lactate [cytosol] | several | - | - | -
MALTHXabc: maltohexaose transport via ABC system | ATP [cytosol] + H2O [cytosol] + Maltohexaose [extracellular space] => ADP [cytosol] + H+ [cytosol] + Maltohexaose [cytosol] + phosphate [cytosol] | several | - | ERR2230067.contigs.RAST.CDS.2101 or ERR2230067.contigs.RAST.CDS.2100 | -
MALTTRabc: Maltotriose transport via ABC system | ATP [cytosol] + H2O [cytosol] + maltotriose [extracellular space] => ADP [cytosol] + H+ [cytosol] + maltotriose [cytosol] + phosphate [cytosol] | several | 3.6.3 | unknown genes and ERR2230067.contigs.RAST.CDS.2100 and ERR2230067.contigs.RAST.CDS.2101 | -
MALTabc: maltose transport via ABC system | ATP [cytosol] + H2O [cytosol] + Maltose [extracellular space] => ADP [cytosol] + H+ [cytosol] + Maltose [cytosol] + phosphate [cytosol] | several | 3.6.3.19 | ((ERR2230067.contigs.RAST.CDS.2124 or ERR2230067.contigs.RAST.CDS.2842 or ERR2230067.contigs.RAST.CDS.314 or ERR2230067.contigs.RAST.CDS.793) and (ERR2230067.contigs.RAST.CDS.795 or ERR2230067.contigs.RAST.CDS.2126 or ERR2230067.contigs.RAST.CDS.2844) and (ERR2230067.contigs.RAST.CDS.794 or ERR2230067.contigs.RAST.CDS.2843 or ERR2230067.contigs.RAST.CDS.2125)) or (ERR2230067.contigs.RAST.CDS.2065 or ERR2230067.contigs.RAST.CDS.2841) or (ERR2230067.contigs.RAST.CDS.2101 and ERR2230067.contigs.RAST.CDS.2100 and unknown gene) | -
MALTpts: maltose transport via PEP:Pyr PTS | Maltose [extracellular space] + Phosphoenolpyruvate [cytosol] => Maltose 6-phosphate [cytosol] + Pyruvate [cytosol] | several | - | unknown genes and (ERR2230067.contigs.RAST.CDS.3172 or ERR2230067.contigs.RAST.CDS.1575 or ERR2230067.contigs.RAST.CDS.2028) and unknown gene | -
MANpts: D-mannose transport via PEP:Pyr PTS | D-Mannose [extracellular space] + Phosphoenolpyruvate [cytosol] => D-Mannose 6-phosphate [cytosol] + Pyruvate [cytosol] | several | - | unknown genes and (ERR2230067.contigs.RAST.CDS.3172 or ERR2230067.contigs.RAST.CDS.2028 or ERR2230067.contigs.RAST.CDS.1575) and unknown genes | -
METALAabc: L-methionyl-L-alanine transport via ABC system | ATP [cytosol] + H2O [cytosol] + L-methionyl-L-alanine [extracellular space] => ADP [cytosol] + H+ [cytosol] + L-methionyl-L-alanine [cytosol] + phosphate [cytosol] | several | - | (ERR2230067.contigs.RAST.CDS.1854 or ERR2230067.contigs.RAST.CDS.2204) or ERR2230067.contigs.RAST.CDS.1856 or (ERR2230067.contigs.RAST.CDS.2203 or ERR2230067.contigs.RAST.CDS.1853) or (ERR2230067.contigs.RAST.CDS.2202 or ERR2230067.contigs.RAST.CDS.1852 or ERR2230067.contigs.RAST.CDS.1368) | -
METDabc: D-methionine transport via ABC system | ATP [cytosol] + H2O [cytosol] + D-Methionine [extracellular space] => ADP [cytosol] + H+ [cytosol] + D-Methionine [cytosol] + phosphate [cytosol] | several | - | unknown gene and ERR2230067.contigs.RAST.CDS.390 and ERR2230067.contigs.RAST.CDS.388 | -
METSOX1abc: L-methionine S-oxide transport via ABC system | ATP [cytosol] + H2O [cytosol] + L-Methionine Sulfoxide [extracellular space] => ADP [cytosol] + H+ [cytosol] + L-Methionine Sulfoxide [cytosol] + phosphate [cytosol] | several | - | ERR2230067.contigs.RAST.CDS.388 and ERR2230067.contigs.RAST.CDS.390 and unknown gene | -
METSOX2abc: L-methionine R-oxide transport via ABC system | ATP [cytosol] + H2O [cytosol] + L-methionine-R-sulfoxide [extracellular space] => ADP [cytosol] + H+ [cytosol] + L-methionine-R-sulfoxide [cytosol] + phosphate [cytosol] | several | - | ERR2230067.contigs.RAST.CDS.388 and ERR2230067.contigs.RAST.CDS.390 and unknown gene | -
METabc: L-methionine transport via ABC system | ATP [cytosol] + H2O [cytosol] + L-methionine [extracellular space] => ADP [cytosol] + H+ [cytosol] + L-methionine [cytosol] + phosphate [cytosol] | several | - | unknown gene and ERR2230067.contigs.RAST.CDS.390 and ERR2230067.contigs.RAST.CDS.388 | -
MK7te: Menaquinone secretion (menaquinone 7) | Menaquinone 7 [extracellular space] => Menaquinone 7 [cytosol] | several | - | - | -
MNLpts: mannitol transport via PEP:Pyr PTS | D-Mannitol [extracellular space] + Phosphoenolpyruvate [cytosol] => D-Mannitol 1-phosphate [cytosol] + Pyruvate [cytosol] | several | - | unknown gene and (ERR2230067.contigs.RAST.CDS.3172 or ERR2230067.contigs.RAST.CDS.1575 or ERR2230067.contigs.RAST.CDS.2028) and unknown genes | -
MNt2: manganese transport in via proton symport | H+ [extracellular space] + Mn2+ [extracellular space] => H+ [cytosol] + Mn2+ [cytosol] | several | - | - | -
NAt3_1: Sodium Proton Antiporter (H:Na Is 1:1) | H+ [extracellular space] + Sodium [cytosol] <=> H+ [cytosol] + Sodium [extracellular space] | several | - | ERR2230067.contigs.RAST.CDS.1055 or (ERR2230067.contigs.RAST.CDS.1055 and ERR2230067.contigs.RAST.CDS.568) | -
NH4tb: Transport of Ammonium ion | Ammonium [extracellular space] <=> Ammonium [cytosol] | several | 3.2.1.18 | - | -
NO2t2r: nitrite transport in via proton symport, reversible | H+ [extracellular space] + Nitrite [extracellular space] <=> H+ [cytosol] + Nitrite [cytosol] | several | - | ERR2230067.contigs.RAST.CDS.3147 | -
O2t5i: O2 transport in via diffusion | O2 [extracellular space] => O2 [cytosol] | several | - | - | -
OCDCAt2: Octadecanoate transport via proton symport | H+ [extracellular space] + octadecanoate (n-C18:0) [extracellular space] => H+ [cytosol] + octadecanoate (n-C18:0) [cytosol] | several | - | - | -
PBt: Lead (Pb+2) ABC transporter | ATP [cytosol] + H2O [cytosol] + Lead [cytosol] => ADP [cytosol] + H+ [cytosol] + Lead [extracellular space] + phosphate [cytosol] | several | - | ERR2230067.contigs.RAST.CDS.3197 or ERR2230067.contigs.RAST.CDS.2865 or ERR2230067.contigs.RAST.CDS.2866 or ERR2230067.contigs.RAST.CDS.292 or ERR2230067.contigs.RAST.CDS.2191 | -
PHEt2r: L-phenylalanine reversible transport via proton symport | H+ [extracellular space] + L-phenylalanine [extracellular space] <=> H+ [cytosol] + L-phenylalanine [cytosol] | several | - | - | -
PIabc: phosphate transport via ABC system | ATP [cytosol] + H2O [cytosol] + phosphate [extracellular space] => ADP [cytosol] + H+ [cytosol] + 2 phosphate [cytosol] | several | 3.6.3.27 | ERR2230067.contigs.RAST.CDS.1654 and ERR2230067.contigs.RAST.CDS.1651 and ERR2230067.contigs.RAST.CDS.1652 and ERR2230067.contigs.RAST.CDS.1653 | -
PIt7ir | 3 Sodium [extracellular space] + phosphate [extracellular space] => 3 Sodium [cytosol] + phosphate [cytosol] | several | - | ERR2230067.contigs.RAST.CDS.2578 or ERR2230067.contigs.RAST.CDS.2093 | -
PNTOt4: Pantothenate sodium symporter | Sodium [extracellular space] + (R)-Pantothenate [extracellular space] => Sodium [cytosol] + (R)-Pantothenate [cytosol] | several | - | - | -
PROt4r: proline transporter | Sodium [extracellular space] + L-proline [extracellular space] <=> Sodium [cytosol] + L-proline [cytosol] | several | - | ERR2230067.contigs.RAST.CDS.1859 or ERR2230067.contigs.RAST.CDS.3200 | -
PTRCabc: Putrescine-ABC transport | ATP [cytosol] + H2O [cytosol] + Putrescine [extracellular space] => ADP [cytosol] + H+ [cytosol] + phosphate [cytosol] + Putrescine [cytosol] | several | 3.6.3.31 | (ERR2230067.contigs.RAST.CDS.3167 or ERR2230067.contigs.RAST.CDS.2222 or ERR2230067.contigs.RAST.CDS.3176) and (ERR2230067.contigs.RAST.CDS.3173 or ERR2230067.contigs.RAST.CDS.3165) and unknown genes and ERR2230067.contigs.RAST.CDS.3174 and (ERR2230067.contigs.RAST.CDS.3175 or ERR2230067.contigs.RAST.CDS.3166) and unknown gene | -
RIBFLVt2r: riboflavin transport in via proton symport reversible | H+ [extracellular space] + Riboflavin [extracellular space] <=> H+ [cytosol] + Riboflavin [cytosol] | several | - | ERR2230067.contigs.RAST.CDS.1584 | -
SALCpts: salicin transport via PEP:Pyr PTS | Phosphoenolpyruvate [cytosol] + Salicin [extracellular space] => Pyruvate [cytosol] + Salicin 6-phosphate [cytosol] | several | - | unknown genes and (ERR2230067.contigs.RAST.CDS.1575 or ERR2230067.contigs.RAST.CDS.2028 or ERR2230067.contigs.RAST.CDS.3172) | -
SBTpts: D sorbitol transport via PEPPyr PTS | Phosphoenolpyruvate [cytosol] + D-glucitol [extracellular space] => Pyruvate [cytosol] + D-Sorbitol 6-phosphate [cytosol] | several | - | unknown genes and (ERR2230067.contigs.RAST.CDS.1575 or ERR2230067.contigs.RAST.CDS.2028 or ERR2230067.contigs.RAST.CDS.3172) | -
SERt2r: L-serine reversible transport via proton symport | H+ [extracellular space] + L-serine [extracellular space] <=> H+ [cytosol] + L-serine [cytosol] | several | - | - | -
SHEMEabc: Siroheme transport via ABC system | ATP [cytosol] + H2O [cytosol] + Siroheme [extracellular space] => ADP [cytosol] + H+ [cytosol] + phosphate [cytosol] + Siroheme [cytosol] | several | - | - | -
SO4t2: sulfate transport in via proton symport | H+ [extracellular space] + sulfate [extracellular space] <=> H+ [cytosol] + sulfate [cytosol] | several | - | ERR2230067.contigs.RAST.CDS.41 | -
SPMDabc: spermidine transport via ABC system | ATP [cytosol] + H2O [cytosol] + Spermidine [extracellular space] => ADP [cytosol] + H+ [cytosol] + phosphate [cytosol] + Spermidine [cytosol] | several | 3.6.3.31 | (ERR2230067.contigs.RAST.CDS.3173 or ERR2230067.contigs.RAST.CDS.3165) and (ERR2230067.contigs.RAST.CDS.3176 or ERR2230067.contigs.RAST.CDS.2222 or ERR2230067.contigs.RAST.CDS.3167) and ERR2230067.contigs.RAST.CDS.3174 and unknown genes and (ERR2230067.contigs.RAST.CDS.3175 or ERR2230067.contigs.RAST.CDS.3166) | -
STYSabc: stachyose transport via ABC system (import) | ATP [cytosol] + H2O [cytosol] + Stachyose [extracellular space] => ADP [cytosol] + H+ [cytosol] + phosphate [cytosol] + Stachyose [cytosol] | several | - | - | -
SUCCt2r: succinate transport via proton symport | H+ [extracellular space] + Succinate [extracellular space] <=> H+ [cytosol] + Succinate [cytosol] | several | - | ERR2230067.contigs.RAST.CDS.2180 | -
SUCpts: sucrose transport via PEP:Pyr PTS | Phosphoenolpyruvate [cytosol] + Sucrose [extracellular space] => Pyruvate [cytosol] + Sucrose 6-phosphate [cytosol] | several | 2.7.1.69 | unknown genes and (ERR2230067.contigs.RAST.CDS.1575 or ERR2230067.contigs.RAST.CDS.2028 or ERR2230067.contigs.RAST.CDS.3172) and unknown gene | -
SULabc: sulfate transport via ABC system | ATP [cytosol] + H2O [cytosol] + sulfate [extracellular space] => ADP [cytosol] + H+ [cytosol] + phosphate [cytosol] + sulfate [cytosol] | several | 3.6.3.25 | (ERR2230067.contigs.RAST.CDS.3106 or ERR2230067.contigs.RAST.CDS.3110) and ERR2230067.contigs.RAST.CDS.3108 and ERR2230067.contigs.RAST.CDS.3105 and ERR2230067.contigs.RAST.CDS.3107 | -
THMt3: Thiamine Transport in via Proton Antiport | H+ [cytosol] + Thiamin [extracellular space] <=> H+ [extracellular space] + Thiamin [cytosol] | several | - | ERR2230067.contigs.RAST.CDS.1497 | -
TREpts: trehalose transport via PEP:Pyr PTS | Phosphoenolpyruvate [cytosol] + Trehalose [extracellular space] => Pyruvate [cytosol] + alpha,alpha-Trehalose 6-phosphate [cytosol] | several | 2.7.1.69 | unknown gene and (ERR2230067.contigs.RAST.CDS.2028 or ERR2230067.contigs.RAST.CDS.1575 or ERR2230067.contigs.RAST.CDS.3172) and unknown genes | -
TSULabc: thiosulfate transport via ABC system | ATP [cytosol] + H2O [cytosol] + thiosulfate(2-) [extracellular space] => ADP [cytosol] + H+ [cytosol] + phosphate [cytosol] + thiosulfate(2-) [cytosol] | several | 3.6.3.25 | ERR2230067.contigs.RAST.CDS.3108 or ERR2230067.contigs.RAST.CDS.3105 | -
TYRt2r: L-tyrosine reversible transport via proton symport | H+ [extracellular space] + L-tyrosine [extracellular space] <=> H+ [cytosol] + L-tyrosine [cytosol] | several | - | - | -
URAt2: uracil transport in via proton symport | H+ [extracellular space] + uracil [extracellular space] => H+ [cytosol] + uracil [cytosol] | several | - | ERR2230067.contigs.RAST.CDS.1497 or ERR2230067.contigs.RAST.CDS.1966 | -
VALabc: L-valine transport via ABC system | ATP [cytosol] + H2O [cytosol] + L-valine [extracellular space] => ADP [cytosol] + H+ [cytosol] + phosphate [cytosol] + L-valine [cytosol] | several | - | ERR2230067.contigs.RAST.CDS.2884 or ERR2230067.contigs.RAST.CDS.2888 or ERR2230067.contigs.RAST.CDS.2886 or ERR2230067.contigs.RAST.CDS.2885 or ERR2230067.contigs.RAST.CDS.2887 | -
XANt2: xanthine transport in via proton symport | H+ [extracellular space] + Xanthine [extracellular space] => H+ [cytosol] + Xanthine [cytosol] | several | - | ERR2230067.contigs.RAST.CDS.2134 | -
XYLabc: D-xylose transport via ABC system | ATP [cytosol] + H2O [cytosol] + aldehydo-D-xylose [extracellular space] => ADP [cytosol] + H+ [cytosol] + phosphate [cytosol] + aldehydo-D-xylose [cytosol] | several | - | ERR2230067.contigs.RAST.CDS.2980 and unknown genes | -
XYLt: D-Xylose Reversible Transport | aldehydo-D-xylose [extracellular space] <=> aldehydo-D-xylose [cytosol] | several | - | ERR2230067.contigs.RAST.CDS.330 or ERR2230067.contigs.RAST.CDS.118 or ERR2230067.contigs.RAST.CDS.672 | -
ZNabc: zinc transport via ABC system | ATP [cytosol] + H2O [cytosol] + Zinc [extracellular space] => ADP [cytosol] + H+ [cytosol] + phosphate [cytosol] + Zinc [cytosol] | several | 3.6.3.5 | ERR2230067.contigs.RAST.CDS.1573 and ERR2230067.contigs.RAST.CDS.1571 and ERR2230067.contigs.RAST.CDS.1572 | -
r1144: Major Facilitator (Mfs) Tcdb:2.A.18.6.3 | L-glutamate [extracellular space] + Sodium [extracellular space] => L-glutamate [cytosol] + Sodium [cytosol] | several | - | ERR2230067.contigs.RAST.CDS.496 or ERR2230067.contigs.RAST.CDS.2718 or ERR2230067.contigs.RAST.CDS.1604 or ERR2230067.contigs.RAST.CDS.74 | -
r2137: Major Facilitator(MFS) TCDB:2.A.1.14.6 | Chloride [extracellular space] <=> Chloride [cytosol] | several | - | ERR2230067.contigs.RAST.CDS.3059 or ERR2230067.contigs.RAST.CDS.2190 | -
Cuabc: Copper transport via ABC system | ATP [cytosol] + Cu2+ [extracellular space] + H2O [cytosol] => ADP [cytosol] + Cu2+ [cytosol] + H+ [cytosol] + phosphate [cytosol] | several | 3.6.3.4 | ERR2230067.contigs.RAST.CDS.3197 or ERR2230067.contigs.RAST.CDS.2866 or ERR2230067.contigs.RAST.CDS.292 or ERR2230067.contigs.RAST.CDS.2191 or ERR2230067.contigs.RAST.CDS.2865 | -
Cut1: Copper export via ATPase | ATP [cytosol] + Cu2+ [cytosol] + H2O [cytosol] => ADP [cytosol] + Cu2+ [extracellular space] + H+ [cytosol] + phosphate [cytosol] | several | 3.6.3, 3.6.3.4 | ERR2230067.contigs.RAST.CDS.3197 or ERR2230067.contigs.RAST.CDS.2865 or ERR2230067.contigs.RAST.CDS.292 or ERR2230067.contigs.RAST.CDS.2866 or ERR2230067.contigs.RAST.CDS.2191 | -
Kt1r: potassium transport via uniport reversible (facilitated diffusion) | potassium [extracellular space] <=> potassium [cytosol] | several | - | - | -
Kt3: potassium proton antiporter irreversible | H+ [extracellular space] + potassium [cytosol] => H+ [cytosol] + potassium [extracellular space] | several | - | ERR2230067.contigs.RAST.CDS.1839 or ERR2230067.contigs.RAST.CDS.558 or (ERR2230067.contigs.RAST.CDS.1840 or ERR2230067.contigs.RAST.CDS.559) | -
MG2abc: magnesium transport via ABC system | ATP [cytosol] + H2O [cytosol] + magnesium [extracellular space] => ADP [cytosol] + H+ [cytosol] + magnesium [cytosol] + phosphate [cytosol] | several | 3.6.3.2 | - | -
MGt5: magnesium transport in/out via permease (no H+) | magnesium [cytosol] <=> magnesium [extracellular space] | several | - | ERR2230067.contigs.RAST.CDS.3079 | -
RIBABCte: D-ribose transport out via ABC system | ATP [cytosol] + H2O [cytosol] + D-ribose [cytosol] => ADP [cytosol] + H+ [cytosol] + phosphate [cytosol] + D-ribose [extracellular space] | several | - | unknown gene and (ERR2230067.contigs.RAST.CDS.2651 or ERR2230067.contigs.RAST.CDS.2984 or ERR2230067.contigs.RAST.CDS.2623 or ERR2230067.contigs.RAST.CDS.1960 or ERR2230067.contigs.RAST.CDS.2633 or ERR2230067.contigs.RAST.CDS.274 or ERR2230067.contigs.RAST.CDS.2950 or ERR2230067.contigs.RAST.CDS.2942) and (ERR2230067.contigs.RAST.CDS.2650 or ERR2230067.contigs.RAST.CDS.2391 or ERR2230067.contigs.RAST.CDS.2949 or ERR2230067.contigs.RAST.CDS.2632 or ERR2230067.contigs.RAST.CDS.2943) and ERR2230067.contigs.RAST.CDS.2941 | -
RIBabc: D-ribose transport via ABC system | ATP [cytosol] + H2O [cytosol] + D-ribose [extracellular space] => ADP [cytosol] + H+ [cytosol] + phosphate [cytosol] + D-ribose [cytosol] | several | 3.6.3.17 | ERR2230067.contigs.RAST.CDS.2941 and (ERR2230067.contigs.RAST.CDS.2650 or ERR2230067.contigs.RAST.CDS.2391 or ERR2230067.contigs.RAST.CDS.2949 or ERR2230067.contigs.RAST.CDS.2943 or ERR2230067.contigs.RAST.CDS.2632) and (ERR2230067.contigs.RAST.CDS.274 or ERR2230067.contigs.RAST.CDS.2633 or ERR2230067.contigs.RAST.CDS.1960 or ERR2230067.contigs.RAST.CDS.2950 or ERR2230067.contigs.RAST.CDS.2942 or ERR2230067.contigs.RAST.CDS.2651 or ERR2230067.contigs.RAST.CDS.2623 or ERR2230067.contigs.RAST.CDS.2984) and unknown gene | -